Vanee2010 - Genome-scale metabolic model of Cryptosporidium hominis (iNV213) (maureencarey/paradigm): Reactions with no subsystem
Organism: an organism or community that the file does not name
67 reactions.

reaction | equation | compartment | EC | gene rule | PMID
R_ACCOACr | accoa + atp + hco3 <=> adp + h + malcoa + pi | cytoplasm | - | - | -
R_KAS100iso | 8 h + ibcoa + 3 malcoa + 6 nadph => 3 co2 + 4 coa + dca + 2 h2o + 6 nadp | cytoplasm | - | - | -
R_FACOAL100 | atp + coa + dca <=> amp + dcacoa + ppi | cytoplasm | - | - | -
R_ACOAD4: Acyl-CoA dehydrogenase (decanoyl-CoA) | dcacoa + nad <=> dc2coa + h + nadh | cytoplasm | 1.3.99.3 | - | -
R_AGPATr_CT | 1ag3p_CT + 0.051 dcacoa + 0.1334 fa12coa + 0.023 fa1coa + 0.323 fa6coa + 0.1255 hdcoa + 0.2293 pmtcoa + 0.0137 strcoa + 0.0479 strcoaiso + 0.0092 tdcoa + 0.022 trdacoa + 0.022 ttdcecoa => 12dag3p_CT + coa | cytoplasm | - | - | -
R_PAP_CT | 12dag3p_CT + h2o => 12dgr_CT + pi | cytoplasm | - | - | -
R_DAGK_CT | 12dgr_CT + atp => 12dag3p_CT + adp + h | cytoplasm | - | - | -
R_PHCYT_CT | 12dag3p_CT + ctp + h => cdpdag_CT + ppi | cytoplasm | - | - | -
R_CDGPT_CT | cdpdag_CT + glyc3p => cmp + h + pglyp_CT | cytoplasm | - | - | -
R_PGPPH_CT | h2o + pglyp_CT => pgly_CT + pi | cytoplasm | - | - | -
R_biomass_target | 0.257981 ala-L + 0.0047 amp + 0.176597 arg-L + 0.218152 asn-L + 0.230279 asp-L + 105.053 atp + 0.000458142 cdlp_CT + 0.0003 cdp + 0.001 cmp + 0.0394 ctp + 0.0473897 cys-L + 0.0110441 d12dg_CT + 0.0173667 datp + 0.00956675 dctp + 0.00956675 dgtp + 0.0173667 dttp + 0.0002 gdp + 0.103857 gln-L + 0.308172 glu-L + 0.270219 gly + 0.0005 gmp + 0.0674 gtp + 0.0577859 his-L + 0.343143 ile-L + 0.350015 leu-L + 0.327414 lys-L + 0.00217459 lysylpgly_CT + 0.0085628 m12dg_CT + 0.101532 met-L + 0.0162 nad + 0.0009 nadp + 0.0002 nadph + 0.017672 pgly_CT + 0.171392 phe-L + 0.0009 ppi + 0.137139 pro-L + 0.0562227 psetha_CT + 0.244439 ser-L + 0.00663106 t12dg_CT + 0.203966 thr-L + 0.03584 trp-L + 0.170935 tyr-L + 0.0415 utp + 0.287641 val-L => 105.051 adp + 105.053 h + 105.053 pi | cytoplasm | - | - | -
R_CLPNS2_CT | 2 pgly_CT => cdlp_CT + glyc | cytoplasm | - | - | -
R_LYSLG_CT | atp + lys-L + pgly_CT => amp + h + lysylpgly_CT + ppi | cytoplasm | - | - | -
R_CDPDSP_CT | cdpdag_CT + ser-L => cmp + h + ps_CT | cytoplasm | - | - | -
R_PSDC_CT | ps_CT => co2 + psetha_CT | cytoplasm | - | - | -
R_UGT_CT | 12dgr_CT + 2 udpg => d12dg_CT + 2 h + 2 udp | cytoplasm | - | - | -
R_LIPO1S24_CT | 24 cdpglyc + d12dg_CT + 24 udpg => 24 cmp + 48 h + lipo1 24 CT + 24 udp | cytoplasm | - | - | -
R_LIPO2S24_CT | 24 cdpglyc + d12dg_CT + 24 uacgam => 24 cmp + 48 h + lipo2 24 CT + 24 udp | cytoplasm | - | - | -
R_LIPO3S24_CT | 24 ala-D + 24 atp + 24 cdpglyc + d12dg_CT + 24 h2o => 24 amp + 24 cmp + 48 h + lipo3 24 CT + 24 ppi | cytoplasm | - | - | -
R_LIPO4S24_CT | 24 cdpglyc + d12dg_CT => 24 cmp + 24 h + lipo4 24 CT | cytoplasm | - | - | -
R_UGT1_CT | 12dgr_CT + udpg => h + m12dg_CT + udp | cytoplasm | - | - | -
R_UGT2_CT | 12dgr_CT + 3 udpg => 3 h + t12dg_CT + 3 udp | cytoplasm | - | - | -
R_G3POA_CT | 0.051 dcacoa + 0.1334 fa12coa + 0.023 fa1coa + 0.323 fa6coa + glyc3p + 0.1255 hdcoa + 0.2293 pmtcoa + 0.0137 strcoa + 0.0479 strcoaiso + 0.0092 tdcoa + 0.022 trdacoa + 0.022 ttdcecoa => 1ag3p_CT + coa | cytoplasm | - | - | -
R_KAS130iso | 1h + ivcoa + 4 malcoa + 8 nadph => 4 co2 + 5 coa + 3 h2o + 8 nadp + trdca | cytoplasm | - | - | -
R_FACOAL130 | atp + coa + trdca <=> amp + ppi + trdacoa | cytoplasm | - | - | -
R_KAS141 | 1nadph + accoa + 16 h + 6 malcoa => 1nadp + 6 co2 + 7 coa + 5 h2o + ttdce | cytoplasm | - | - | -
R_KAS180iso | 20 h + ibcoa + 7 malcoa + 14 nadph => 7 co2 + 8 coa + 6 h2o + 14 nadp + ocdcaiso | cytoplasm | - | - | -
R_FACOAL180_ISO_ | atp + coa + ocdcaiso <=> amp + ppi + strcoaiso | cytoplasm | - | - | -
R_ACOAD5: Acyl-CoA dehydrogenase (dodecanoyl-CoA) | ddcacoa + nad <=> dd2coa + h + nadh | cytoplasm | - | - | -
R_ACP1(FMN) | fmn + h2o => pi + ribflv | cytoplasm | - | - | -
R_ADNK2 | adn + gtp => adp + gmp + h | cytoplasm | - | - | -
R_ALARi | ala-L => ala-D | cytoplasm | - | - | -
R_ALCD2if | etoh + nad => acald + h + nadh | cytoplasm | - | - | -
R_ALCD2m | etoh + nad <=> acald + h + nadh | mitochondria | - | - | -
R_CYTK5 | ctp + dcmp <=> cdp + dcdp | cytoplasm | - | - | -
R_CYTK6 | cmp + ctp <=> 2 cdp | cytoplasm | - | - | -
R_DAGK_SA: Diacylglycerol kinase | 0.02 12dgr_SA + atp => adp + h + 0.02 pa_SA | cytoplasm | - | - | -
R_DASYN_TC | ctp + h + 0.01 pa_TC <=> 0.01 cdpdag_TC + ppi | cytoplasm | - | - | -
R_PINOS_TC | 0.01 cdpdag_TC + inost => cmp + h + 0.01 ptd1ino_TC | cytoplasm | - | - | -
R_DASYNm_TC | ctp + h + 0.01 pa_TC <=> 0.01 cdpdag_TC + ppi | mitochondria | - | - | -
R_DHFRi | dhf + h + nadph => nadp + thf | cytoplasm | - | - | -
R_DHQD | 3dhq <=> 3dhsk + h2o | cytoplasm | - | - | -
R_DUMPK | atp + dump <=> adp + dudp | cytoplasm | - | - | -
R_ETHAPT_TC | 0.01 12dgr_TC + cdpea <=> cmp + h + 0.01 pe_TC | cytoplasm | - | - | -
R_FACOAL140_ISO_ | atp + coa + fa1 <=> amp + fa1coa + ppi | cytoplasm | - | - | -
R_FACOAL150_anteiso_ | atp + coa + fa4 <=> amp + fa4coa + ppi | cytoplasm | - | - | -
R_FACOAL150_ISO_ | atp + coa + fa3 <=> amp + fa3coa + ppi | cytoplasm | - | - | -
R_FACOAL160_ISO_ | atp + coa + fa6 <=> amp + fa6coa + ppi | cytoplasm | - | - | -
R_FACOAL161_ISO_ | atp + coa + fa5 <=> amp + fa5coa + ppi | cytoplasm | - | - | -
R_FACOAL170_anteiso_ | atp + coa + fa12 <=> amp + fa12coa + ppi | cytoplasm | - | - | -
R_FACOAL170_ISO_ | atp + coa + fa11 <=> amp + fa11coa + ppi | cytoplasm | - | - | -
R_FACOAL171_anteiso_ | atp + coa + fa10 <=> amp + fa10coa + ppi | cytoplasm | - | - | -
R_FACOAL171_ISO_ | atp + coa + fa9 <=> amp + fa9coa + ppi | cytoplasm | - | - | -
R_FACOAL204i | arachd + atp + coa => amp + arachdcoa + ppi | cytoplasm | - | - | -
R_FACOAL226i | atp + coa + crvnc => amp + c226coa + ppi | cytoplasm | - | - | -
R_GLUTRS(Gln) | atp + glu-L + trnagln => amp + glutrna(gln) + ppi | cytoplasm | - | - | -
R_GTPH1e | gtp + 2 h2o => gmp + 2 h + 2 pi | extracellular | - | - | -
R_GTPH2e | gdp + h2o => gmp + h + pi | extracellular | - | - | -
R_H2CO3D2: Carboxylic acid dissociation | h + hco3 <=> h2co3 | cytoplasm | - | - | -
R_PGI2 | g6p-A <=> g6p-B | cytoplasm | - | - | -
R_PPTGS_CT | uaagmda => h + peptido_CT + udcpdp | cytoplasm | - | - | -
R_TECA4S_CT | 30 h2o + 30 uacgala + 30 udpg => 60 h + tcam_CT + 30 udp + 30 ump | cytoplasm | - | - | -
R_UPPRTr | prpp + ura <=> ppi + ump | cytoplasm | - | - | -
R_TRDR2: Thioredoxin (ubiquinone 10) reductase (NADPH) | h + nadph + q10 => nadp + q10h2 | cytoplasm | - | - | -
R_TRDR3: Thioredoxin (ubiquinone 10) reductase (NADH) | h + nadh + q10 => nad + q10h2 | cytoplasm | - | - | -
R_UTPH1e | 2 h2o + utp => 2 h + 2 pi + ump | extracellular | - | - | -
R_UTPH2e | h2o + udp => h + pi + ump | extracellular | - | - | -